Fatty acid biosynthesis in Escherichia coli KTE21
Subsystem of AGORA2 Escherichia coli KTE21, a genome-scale metabolic model of Escherichia coli KTE21, version 2.01. It holds 3 reactions and 2 genes.

1. 3-Hydroxy-OPC4-CoA :NAD+ Oxidoreductase (HOPC4OR)
   3-Hydroxy-OPC4-CoA + NAD+ ⇌ 3-Oxo-OPC4-CoA + H+ + NADH  (cytosol)
   Genes: WE9_RS11490 or WE9_RS19555

2. 3-Hydroxy-OPC6-CoA:NAD+ Oxidoreductase (HOPC6OR)
   3-Hydroxy-OPC6-CoA + NAD+ ⇌ 3-Oxo-OPC6-CoA + H+ + NADH  (cytosol)
   Genes: WE9_RS19555 or WE9_RS11490

3. 3-Hydroxy-OPC8-CoA:NAD+ Oxidoreductase (HOPC8OR)
   3-Hydroxy-OPC8-CoA + NAD+ ⇌ 3-Oxo-OPC8-CoA + H+ + NADH  (cytosol)
   Genes: WE9_RS19555 or WE9_RS11490